ST32123_grampos_2022gapclosed (jeremymchacon/comets_protocols): Folate Metabolism
Organism: an organism or community that the file does not name
12 reactions and 16 genes.
The model file names no subsystems; reactions are grouped by the subsystem or pathway that their identifiers have in BiGG, VMH, KEGG or MetaCyc, so a group may be only a fragment of its pathway.

reaction | equation | compartment | EC | gene rule | PMID
AKP1: Alkaline phosphatase  Dihydroneopterin | 2-Amino-4-hydroxy-6-(erythro-1,2,3-trihydroxypropyl)dihydropteridine triphosphate + 3 H2O -> Dihydroneopterin + 2 H+ + 3 Phosphate | cytosol | 3.1.3.1 | ST2782290939 | -
GCALDD: Glycolaldehyde dehydrogenase | Glycolaldehyde + H2O + NAD+ -> Glycolate + 2 H+ + NADH | cytosol | 1.2.1.21 | G_ST2782291417 or ST2782291924 | -
HPPK: 2-amino-4-hydroxy-6-hydroxymethyldihydropteridine diphosphokinase | ATP + 2 Amino 4 hydroxy 6 hydroxymethyl 7 8 dihydropteridine -> AMP + H+ + 2 Amino 4 hydroxy 6 hydroxymethyl 7 8 dihydropteridine diphosphate C7H8N5O8P2 | cytosol | - | - | -
FOLD3: Dihydropteroate synthase | 4-Aminobenzoate + 2 Amino 4 hydroxy 6 hydroxymethyl 7 8 dihydropteridine diphosphate C7H8N5O8P2 -> Dihydropteroate + Diphosphate | cytosol | 2.5.1.15 | G_ST2782291437 or ST2782292134 | -
FOMETRi: Aminomethyltransferase | 5-Formyltetrahydrofolate + H+ -> H2O + 5,10-Methenyltetrahydrofolate | cytosol | 2.1.2.10 | ST2782290250 | -
MTHFC: Methenyltetrahydrofolate cyclohydrolase | H2O + 5,10-Methenyltetrahydrofolate <-> 10-Formyltetrahydrofolate + H+ | cytosol | 3.5.4.9 | ST2782291818 | -
FTHFD: Formyltetrahydrofolate deformylase | 10-Formyltetrahydrofolate + H2O -> Formate + H+ + 5,6,7,8-Tetrahydrofolate | cytosol | 3.5.1.10 | ST2782290523 | -
GLYCL: Glycine Cleavage System | Glycine + NAD+ + 5,6,7,8-Tetrahydrofolate -> CO2 + 5,10-Methylenetetrahydrofolate + NADH + Ammonium | cytosol | 2.1.2.10 | G_ST2782288192 or ST2782292505 or (G_ST2782289079 and ST2782292506) | -
MTHFD: Methylenetetrahydrofolate dehydrogenase (NADP) | 5,10-Methylenetetrahydrofolate + NADP+ <-> 5,10-Methenyltetrahydrofolate + NADPH | cytosol | 1.5.1.5 | ST2782291818 | -
THFAT: Tetrahydrofolate aminomethyltransferase | H2O + 5,10-Methenyltetrahydrofolate -> 5-Formyltetrahydrofolate + H+ | cytosol | 2.1.2.10 | ST2782291841 | -
MTHFD2i: Methylenetetrahydrofolate dehydrogenase  NAD | 5,10-Methylenetetrahydrofolate + NAD+ -> 5,10-Methenyltetrahydrofolate + NADH | cytosol | 1.5.1.15 | G_ST2782291818 or ST2782294341 | -
MTHFR3: 5 10 methylenetetrahydrofolatereductase  NADPH | 2 H+ + 5,10-Methylenetetrahydrofolate + NADPH -> 5-Methyltetrahydrofolate + NADP+ | cytosol | 1.5.1.20 | ST2782289003 | -